Limonene and pinene degradation in Parvularcula bermudensis (strain ATCC BAA-594 / HTCC2503 / KCTC 12087)
Subsystem of Path2Models BMID000000141572, a genome-scale metabolic model of Parvularcula bermudensis (strain ATCC BAA-594 / HTCC2503 / KCTC 12087). It holds 2 reactions and 2 genes.
The model assigns no subsystems; reactions are grouped by the KEGG pathway of their KEGG reaction, so a group may be only a fragment of its pathway. Arrows are two-way because the pipeline did not curate directions.

1. trans-2-Methyl-5-isopropylhexa-2,5-dienoyl-CoA hydro-lyase, EC 4.2.1.17
   3-Hydroxy-2,6-dimethyl-5-methylene-heptanoyl-CoA ⇌ trans-2-Methyl-5-isopropylhexa-2,5-dienoyl-CoA + H2O  (intracellular)
   Genes: PB2503_07067 or PB2503_12094

2. cis-2-Methyl-5-isopropylhexa-2,5-dienoyl-CoA hydro-lyase, EC 4.2.1.17
   3-Hydroxy-2,6-dimethyl-5-methylene-heptanoyl-CoA ⇌ cis-2-Methyl-5-isopropylhexa-2,5-dienoyl-CoA + H2O  (intracellular)
   Genes: PB2503_07067 or PB2503_12094

Genes: PB2503_07067, PB2503_12094